SRR9205712.asm1 (Gibbons-Lab/2021_microbiome_course_data): PHAs Metabolism
Organism: an organism or community that the file does not name
95 reactions and 3 genes.
The model file names no subsystems; reactions are grouped by the subsystem or pathway that their identifiers have in BiGG, VMH, KEGG or MetaCyc, so a group may be only a fragment of its pathway.

1. 3 Hydroxyacyl ACPCoA Transacylase
   (R)-3-Hydroxyoctanoyl-[acyl-carrier protein] + Coenzyme A <-> Acyl carrier protein + (R)-Hydroxyoctanoyl-CoA  (cytosol)

2. 3 hydroxyacyl Coa dehydratase   3R  3 hydroxyoctanoyl CoA
   (R)-Hydroxyoctanoyl-CoA <-> H2O + Trans-Oct-2-enoyl-CoA  (cytosol)
   Genes: k141_12_46

3. R hydroxy acyl CoA thioesterase  C80
   (R)-Hydroxyoctanoyl-CoA + H2O -> 3 hydroxyoctanoic acid + Coenzyme A + H+  (cytosol)

4. R 3 Hydroxyacid Acyl CoA Synthetase  C80
   3 hydroxyoctanoic acid + ATP + Coenzyme A -> (R)-Hydroxyoctanoyl-CoA + AMP + Diphosphate  (cytosol)
   Genes: k141_3_421

5. 3R  3 Hydroxyacyl CoANADP oxidoreductase, EC 1.1.1.36
   3-Oxooctanoyl-CoA + H+ + Nicotinamide adenine dinucleotide phosphate - reduced <-> (R)-Hydroxyoctanoyl-CoA + Nicotinamide adenine dinucleotide phosphate  (cytosol)
   Genes: k141_35_50

6. R 3 Hydroxyacid Acyl CoA Synthetase  C40
   ATP + (R)-3-Hydroxybutanoate + Coenzyme A -> (R)-3-Hydroxybutyryl-CoA + AMP + Diphosphate  (cytosol)
   Genes: k141_3_421

7. 3R  3 Hydroxyacyl CoANADP oxidoreductase, EC 1.1.1.36
   3-Oxodecanoyl-CoA + H+ + Nicotinamide adenine dinucleotide phosphate - reduced <-> (R)-Hydroxydecanoyl-CoA + Nicotinamide adenine dinucleotide phosphate  (cytosol)
   Genes: k141_35_50

8. 3 hydroxyacyl Coa dehydratase   3R  3 hydroxydecanoyl CoA
   (R)-Hydroxydecanoyl-CoA <-> Trans-Dec-2-enoyl-CoA + H2O  (cytosol)
   Genes: k141_12_46

9. R hydroxy acyl CoA thioesterase  C100
   (R)-Hydroxydecanoyl-CoA + H2O -> 3 hydroxydecanoic acid + Coenzyme A + H+  (cytosol)

10. R 3 Hydroxyacid Acyl CoA Synthetase  C100
   3 hydroxydecanoic acid + ATP + Coenzyme A -> (R)-Hydroxydecanoyl-CoA + AMP + Diphosphate  (cytosol)
   Genes: k141_3_421

11. 3R  3 Hydroxyacyl CoANADP oxidoreductase
   3 oxo 4Z decenoyl CoA + H+ + Nicotinamide adenine dinucleotide phosphate - reduced <-> 3 Hydroxy 4Z decenoyl CoA + Nicotinamide adenine dinucleotide phosphate  (cytosol)
   Genes: k141_35_50

12. 3 hydroxyacyl Coa dehydratase   R  3 hydroxy  4Z  decenyl CoA
   3 Hydroxy 4Z decenoyl CoA <-> 2 trans 4 cis decadienoyl CoA + H2O  (cytosol)
   Genes: k141_12_46

13. R hydroxy phenyl acyl CoA thioesterase  C101
   3 Hydroxy 4Z decenoyl CoA + H2O -> 3 Hydroxy 4Z decenic acid + Coenzyme A + H+  (cytosol)

14. R 3 Hydroxyacid Acyl CoA Synthetase  C101
   3 Hydroxy 4Z decenic acid + ATP + Coenzyme A -> 3 Hydroxy 4Z decenoyl CoA + AMP + Diphosphate  (cytosol)
   Genes: k141_3_421

15. R  Hydroxyacyl CoANADP oxidoreductase
   3-Oxododecanoyl-CoA + H+ + Nicotinamide adenine dinucleotide phosphate - reduced <-> (R)-3-Hydroxydodecanoyl-CoA + Nicotinamide adenine dinucleotide phosphate  (cytosol)
   Genes: k141_35_50

16. 3 hydroxyacyl Coa dehydratase   3R  3 hydroxydodecanoyl CoA
   (R)-3-Hydroxydodecanoyl-CoA <-> Trans-Dodec-2-enoyl-CoA + H2O  (cytosol)
   Genes: k141_12_46

17. R hydroxy acyl CoA thioesterase  C120
   (R)-3-Hydroxydodecanoyl-CoA + H2O -> 3 Hydroxydodecanoic acid + Coenzyme A + H+  (cytosol)

18. R 3 Hydroxyacid Acyl CoA Synthetase  C120
   3 Hydroxydodecanoic acid + ATP + Coenzyme A -> (R)-3-Hydroxydodecanoyl-CoA + AMP + Diphosphate  (cytosol)
   Genes: k141_3_421

19. R  Hydroxyacyl CoANADP oxidoreductase
   3 oxo 5Z dodedecenyl CoA + H+ + Nicotinamide adenine dinucleotide phosphate - reduced <-> (R)-Hydroxydodecanoyl-5-en-CoA + Nicotinamide adenine dinucleotide phosphate  (cytosol)
   Genes: k141_35_50

20. 3 hydroxyacyl Coa dehydratase   3R  3 hydroxy  5Z  dodedecenyl CoA
   (R)-Hydroxydodecanoyl-5-en-CoA <-> Trans cis dodedeca 2 5 dienoyl CoA + H2O  (cytosol)
   Genes: k141_12_46

21. R hydroxy acyl CoA thioesterase  C121
   (R)-Hydroxydodecanoyl-5-en-CoA + H2O -> 3 Hydroxydodecanoic 5 en acid + Coenzyme A + H+  (cytosol)

22. R 3 Hydroxyacid Acyl CoA Synthetase  C121
   3 Hydroxydodecanoic 5 en acid + ATP + Coenzyme A -> (R)-Hydroxydodecanoyl-5-en-CoA + AMP + Diphosphate  (cytosol)
   Genes: k141_3_421

23. R  Hydroxyacyl CoANADP oxidoreductase
   3 oxo 6Z dodedecenyl CoA + H+ + Nicotinamide adenine dinucleotide phosphate - reduced <-> 3 hydroxy 6Z dodedecenyl CoA + Nicotinamide adenine dinucleotide phosphate  (cytosol)
   Genes: k141_35_50

24. 3 hydroxyacyl Coa dehydratase   R  3 hydroxy  6Z  dodedecenyl CoA
   3 hydroxy 6Z dodedecenyl CoA <-> Trans cis dodedec 2 6 dienoyl CoA + H2O  (cytosol)
   Genes: k141_12_46

25. R hydroxy acyl CoA thioesterase  C121d6
   3 hydroxy 6Z dodedecenyl CoA + H2O -> 3 Hydroxydodecanoic 6 en acid + Coenzyme A + H+  (cytosol)

26. R 3 Hydroxyacid Acyl CoA Synthetase  C121d6
   3 Hydroxydodecanoic 6 en acid + ATP + Coenzyme A -> 3 hydroxy 6Z dodedecenyl CoA + AMP + Diphosphate  (cytosol)
   Genes: k141_3_421

27. 3R  3 Hydroxyacyl CoANADP oxidoreductase, EC 1.1.1.36
   3-Oxotetradecanoyl-CoA + H+ + Nicotinamide adenine dinucleotide phosphate - reduced <-> (R)-3-hydroxytetradecanoyl-coa + Nicotinamide adenine dinucleotide phosphate  (cytosol)
   Genes: k141_35_50

28. 3 hydroxyacyl Coa dehydratase   3R  3 hydroxytetradecanoyl CoA
   (R)-3-hydroxytetradecanoyl-coa <-> H2O + Trans-Tetradec-2-enoyl-CoA  (cytosol)
   Genes: k141_12_46

29. R hydroxy acyl CoA thioesterase  C140
   (R)-3-hydroxytetradecanoyl-coa + H2O -> 3 Hydroxytetradecanoic acid + Coenzyme A + H+  (cytosol)

30. R 3 Hydroxyacid Acyl CoA Synthetase  C140
   3 Hydroxytetradecanoic acid + ATP + Coenzyme A -> (R)-3-hydroxytetradecanoyl-coa + AMP + Diphosphate  (cytosol)
   Genes: k141_3_421

31. R  Hydroxyacyl CoANADP oxidoreductase
   3 oxo 5Z tetradecenyl CoA + H+ + Nicotinamide adenine dinucleotide phosphate - reduced <-> 3 hydroxy 5Z tetradecenyl CoA + Nicotinamide adenine dinucleotide phosphate  (cytosol)
   Genes: k141_35_50

32. 3 hydroxyacyl Coa dehydratase   3R  3 hydroxy  5Z  tetradecenyl CoA
   3 hydroxy 5Z tetradecenyl CoA <-> H2O + Trans cis tetradeca 2 5 dienoyl CoA  (cytosol)
   Genes: k141_12_46

33. R hydroxy acyl CoA thioesterase  C141
   3 hydroxy 5Z tetradecenyl CoA + H2O -> 3 hydroxy 5Z tetradecenic acid + Coenzyme A + H+  (cytosol)

34. R 3 Hydroxyacid Acyl CoA Synthetase  C141
   3 hydroxy 5Z tetradecenic acid + ATP + Coenzyme A -> 3 hydroxy 5Z tetradecenyl CoA + AMP + Diphosphate  (cytosol)
   Genes: k141_3_421

35. R  Hydroxyacyl CoANADP oxidoreductase
   3 oxo 7Z tetradecenyl CoA + H+ + Nicotinamide adenine dinucleotide phosphate - reduced <-> (R)-3-hydroxy-cis-myristol-7-eoyl-CoA + Nicotinamide adenine dinucleotide phosphate  (cytosol)
   Genes: k141_35_50

36. 3 hydroxyacyl Coa dehydratase   3R  3 hydroxy  7Z  tetradecenyl CoA
   (R)-3-hydroxy-cis-myristol-7-eoyl-CoA <-> H2O + Trans cis tetradeca 2 7 dienoyl CoA  (cytosol)
   Genes: k141_12_46

37. R hydroxy acyl CoA thioesterase  C141
   (R)-3-hydroxy-cis-myristol-7-eoyl-CoA + H2O -> 3 hydroxy cis myristol 7 en + Coenzyme A + H+  (cytosol)

38. R 3 Hydroxyacid Acyl CoA Synthetase  C141
   3 hydroxy cis myristol 7 en + ATP + Coenzyme A -> (R)-3-hydroxy-cis-myristol-7-eoyl-CoA + AMP + Diphosphate  (cytosol)
   Genes: k141_3_421

39. R  Hydroxyacyl CoANADP oxidoreductase
   3 oxo 5Z 8Z tetradec dienyl CoA + H+ + Nicotinamide adenine dinucleotide phosphate - reduced <-> 3 hydroxy 5Z 8Z tetradecedienyl CoA + Nicotinamide adenine dinucleotide phosphate  (cytosol)
   Genes: k141_35_50

40. 3 hydroxyacyl Coa dehydratase   3R  3 hydroxy 5Z 8Z  tetradecedienyl CoA
   3 hydroxy 5Z 8Z tetradecedienyl CoA <-> H2O + Trans cis cis tetradec 2 5 8 trienoyl CoA  (cytosol)
   Genes: k141_12_46

41. R hydroxy acyl CoA thioesterase  C142
   3 hydroxy 5Z 8Z tetradecedienyl CoA + H2O -> 3 hydroxy 5Z 8Z tetradecedienic acid + Coenzyme A + H+  (cytosol)

42. R 3 Hydroxyacid Acyl CoA Synthetase  C142
   3 hydroxy 5Z 8Z tetradecedienic acid + ATP + Coenzyme A -> 3 hydroxy 5Z 8Z tetradecedienyl CoA + AMP + Diphosphate  (cytosol)
   Genes: k141_3_421

43. 3R  3 Hydroxyacyl CoANADP oxidoreductase, EC 1.1.1.36
   3-Oxohexanoyl-CoA + H+ + Nicotinamide adenine dinucleotide phosphate - reduced <-> (R)-Hydroxyhexanoyl-CoA + Nicotinamide adenine dinucleotide phosphate  (cytosol)
   Genes: k141_35_50

44. 3 hydroxyacyl Coa dehydratase   3R  3 hydroxyhexanoyl CoA
   (R)-Hydroxyhexanoyl-CoA <-> H2O + Trans-Hex-2-enoyl-CoA  (cytosol)
   Genes: k141_12_46

45. R hydroxy acyl CoA thioesterase  C60
   (R)-Hydroxyhexanoyl-CoA + H2O -> 3 hydroxyhexanoic acid + Coenzyme A + H+  (cytosol)

46. R 3 Hydroxyacid Acyl CoA Synthetase  C60
   3 hydroxyhexanoic acid + ATP + Coenzyme A -> (R)-Hydroxyhexanoyl-CoA + AMP + Diphosphate  (cytosol)
   Genes: k141_3_421

47. 3R  3 Hydroxyacyl CoANADP oxidoreductase
   3 oxoheptanoyl CoA + H+ + Nicotinamide adenine dinucleotide phosphate - reduced <-> 3 Hydroxyheptanoyl CoA + Nicotinamide adenine dinucleotide phosphate  (cytosol)
   Genes: k141_35_50

48. 3 hydroxyacyl Coa dehydratase   3R  3 hydroxyheptanoyl CoA
   3 Hydroxyheptanoyl CoA <-> H2O + Hep 2 enoyl CoA  (cytosol)
   Genes: k141_12_46

49. R hydroxy acyl CoA thioesterase  C70
   3 Hydroxyheptanoyl CoA + H2O -> 3 hydroxyheptanoic acid + Coenzyme A + H+  (cytosol)

50. R 3 Hydroxyacid Acyl CoA Synthetase  C70
   3 hydroxyheptanoic acid + ATP + Coenzyme A -> 3 Hydroxyheptanoyl CoA + AMP + Diphosphate  (cytosol)
   Genes: k141_3_421

51. 3R  3 Hydroxyacyl CoANADP oxidoreductase
   3 Oxononanoyl CoA + H+ + Nicotinamide adenine dinucleotide phosphate - reduced <-> 3 Hydroxynonanoyl CoA + Nicotinamide adenine dinucleotide phosphate  (cytosol)
   Genes: k141_35_50

52. 3 hydroxyacyl Coa dehydratase   3R  3 hydroxynonanoyl CoA
   3 Hydroxynonanoyl CoA <-> H2O + Nona 2 enoyl CoA  (cytosol)
   Genes: k141_12_46

53. R hydroxy acyl CoA thioesterase  C90
   3 Hydroxynonanoyl CoA + H2O -> 3 hydroxynonanoic acid + Coenzyme A + H+  (cytosol)

54. R 3 Hydroxyacid Acyl CoA Synthetase  C90
   3 hydroxynonanoic acid + ATP + Coenzyme A -> 3 Hydroxynonanoyl CoA + AMP + Diphosphate  (cytosol)
   Genes: k141_3_421

55. R  Hydroxyacyl CoANADP oxidoreductase
   3 Oxophenyldecanoyl CoA + H+ + Nicotinamide adenine dinucleotide phosphate - reduced <-> 3 Hydroxyphenyldecanoyl CoA + Nicotinamide adenine dinucleotide phosphate  (cytosol)
   Genes: k141_35_50

56. 3 hydroxyacyl Coa dehydratase   3R  3 hydroxyphenyldecanoyl CoA
   3 Hydroxyphenyldecanoyl CoA <-> H2O + Phenyl deca 2 enoyl CoA  (cytosol)
   Genes: k141_12_46

57. R hydroxy phenyl acyl CoA thioesterase  Phenyl C100
   3 Hydroxyphenyldecanoyl CoA + H2O -> 3 Hydroxy 10 phenyldecanoic acid + Coenzyme A + H+  (cytosol)

58. R 3 Hydroxyacid Acyl CoA Synthetase  Phenyl C100
   3 Hydroxy 10 phenyldecanoic acid + ATP + Coenzyme A -> 3 Hydroxyphenyldecanoyl CoA + AMP + Diphosphate  (cytosol)
   Genes: k141_3_421

59. R  Hydroxyacyl CoANADP oxidoreductase
   3 Oxophenylbutanoyl CoA + H+ + Nicotinamide adenine dinucleotide phosphate - reduced <-> 3 Hydroxyphenylbutanoyl CoA + Nicotinamide adenine dinucleotide phosphate  (cytosol)
   Genes: k141_35_50

60. 3 hydroxyacyl Coa dehydratase   3R  3 hydroxyphenylbutanoyl CoA
   3 Hydroxyphenylbutanoyl CoA <-> H2O + 4 Phenyl but 2 enoyl CoA  (cytosol)
   Genes: k141_12_46

61. R hydroxy phenyl acyl CoA thioesterase  Phenyl C40
   3 Hydroxyphenylbutanoyl CoA + H2O -> 3 Hydroxyphenylbutanoic acid + Coenzyme A + H+  (cytosol)

62. R 3 Hydroxyacid Acyl CoA Synthetase  Phenyl C40
   3 Hydroxyphenylbutanoic acid + ATP + Coenzyme A -> 3 Hydroxyphenylbutanoyl CoA + AMP + Diphosphate  (cytosol)
   Genes: k141_3_421

63. R  Hydroxyacyl CoANADP oxidoreductase
   3 Oxophenylpentanoyl CoA + H+ + Nicotinamide adenine dinucleotide phosphate - reduced <-> 3 Hydroxyphenylpentanoyl CoA + Nicotinamide adenine dinucleotide phosphate  (cytosol)
   Genes: k141_35_50

64. 3 hydroxyacyl Coa dehydratase   3R  3 hydroxyphenylpentanoyl CoA
   3 Hydroxyphenylpentanoyl CoA <-> H2O + Phenyl pent 2 enoyl CoA  (cytosol)
   Genes: k141_12_46

65. R hydroxy phenyl acyl CoA thioesterase  Phenyl C50
   3 Hydroxyphenylpentanoyl CoA + H2O -> 3 Hydroxy 5 phenylpentanoic acic + Coenzyme A + H+  (cytosol)

66. R 3 Hydroxyacid Acyl CoA Synthetase  Phenyl C50
   3 Hydroxy 5 phenylpentanoic acic + ATP + Coenzyme A -> 3 Hydroxyphenylpentanoyl CoA + AMP + Diphosphate  (cytosol)
   Genes: k141_3_421

67. R  Hydroxyacyl CoANADP oxidoreductase
   3 Oxophenylhexanoyl CoA + H+ + Nicotinamide adenine dinucleotide phosphate - reduced <-> 3 Hydroxyphenylhexanoyl CoA + Nicotinamide adenine dinucleotide phosphate  (cytosol)
   Genes: k141_35_50

68. 3 hydroxyacyl Coa dehydratase   3R  3 hydroxyphenylhexanoyl CoA
   3 Hydroxyphenylhexanoyl CoA <-> H2O + Phenyl hexa 2 enoyl CoA  (cytosol)
   Genes: k141_12_46

69. R hydroxy phenyl acyl CoA thioesterase  Phenyl C60
   3 Hydroxyphenylhexanoyl CoA + H2O -> 3 Hydroxy 6 phenylhexanoic acid + Coenzyme A + H+  (cytosol)

70. R 3 Hydroxyacid Acyl CoA Synthetase  Phenyl C60
   3 Hydroxy 6 phenylhexanoic acid + ATP + Coenzyme A -> 3 Hydroxyphenylhexanoyl CoA + AMP + Diphosphate  (cytosol)
   Genes: k141_3_421

71. R  Hydroxyacyl CoANADP oxidoreductase
   3 Oxophenylheptanoyl CoA + H+ + Nicotinamide adenine dinucleotide phosphate - reduced <-> 3 Hydroxyphenylheptanoyl CoA + Nicotinamide adenine dinucleotide phosphate  (cytosol)
   Genes: k141_35_50

72. 3 hydroxyacyl Coa dehydratase   3R  3 hydroxyphenylheptanoyl CoA
   3 Hydroxyphenylheptanoyl CoA <-> H2O + Phenyl hepta 2 enoyl CoA  (cytosol)
   Genes: k141_12_46

73. R hydroxy phenyl acyl CoA thioesterase  Phenyl C70
   3 Hydroxyphenylheptanoyl CoA + H2O -> 3 Hydroxy 7 phenylheptanoic acid + Coenzyme A + H+  (cytosol)

74. R 3 Hydroxyacid Acyl CoA Synthetase  Phenyl C70
   3 Hydroxy 7 phenylheptanoic acid + ATP + Coenzyme A -> 3 Hydroxyphenylheptanoyl CoA + AMP + Diphosphate  (cytosol)
   Genes: k141_3_421

75. R  Hydroxyacyl CoANADP oxidoreductase
   3 Oxophenyloctanoyl CoA + H+ + Nicotinamide adenine dinucleotide phosphate - reduced <-> 3 Hydroxyphenyloctanoyl CoA + Nicotinamide adenine dinucleotide phosphate  (cytosol)
   Genes: k141_35_50

76. 3 hydroxyacyl Coa dehydratase   3R  3 hydroxyphenyloctanoyl CoA
   3 Hydroxyphenyloctanoyl CoA <-> H2O + Phenyl octa 2 enoyl CoA  (cytosol)
   Genes: k141_12_46

77. R hydroxy phenyl acyl CoA thioesterase  Phenyl C80
   3 Hydroxyphenyloctanoyl CoA + H2O -> 3 Hydroxy 8 phenyloctanoic acid + Coenzyme A + H+  (cytosol)

78. R 3 Hydroxyacid Acyl CoA Synthetase  Phenyl C80
   3 Hydroxy 8 phenyloctanoic acid + ATP + Coenzyme A -> 3 Hydroxyphenyloctanoyl CoA + AMP + Diphosphate  (cytosol)
   Genes: k141_3_421

79. R  Hydroxyacyl CoANADP oxidoreductase
   3 Oxophenylnonanoyl CoA + H+ + Nicotinamide adenine dinucleotide phosphate - reduced <-> 3 Hydroxyphenylnonanoyl CoA + Nicotinamide adenine dinucleotide phosphate  (cytosol)
   Genes: k141_35_50

80. 3 hydroxyacyl Coa dehydratase   3R  3 hydroxyphenylnonanoyl CoA
   3 Hydroxyphenylnonanoyl CoA <-> H2O + Phenyl nona 2 enoyl CoA  (cytosol)
   Genes: k141_12_46

81. R hydroxy phenyl acyl CoA thioesterase  Phenyl C90
   3 Hydroxyphenylnonanoyl CoA + H2O -> 3 Hydroxy 9 phenylnonanoic acid + Coenzyme A + H+  (cytosol)

82. R 3 Hydroxyacid Acyl CoA Synthetase  Phenyl C90
   3 Hydroxy 9 phenylnonanoic acid + ATP + Coenzyme A -> 3 Hydroxyphenylnonanoyl CoA + AMP + Diphosphate  (cytosol)
   Genes: k141_3_421

83. R  Hydroxyacyl CoANADP oxidoreductase
   3 Oxo 6 acetylthiohexanoyl CoA + H+ + Nicotinamide adenine dinucleotide phosphate - reduced <-> 3 Hydroxy 6 acetylthiohexanoyl CoA + Nicotinamide adenine dinucleotide phosphate  (cytosol)
   Genes: k141_35_50

84. 3 hydroxyacyl Coa dehydratase   3R  3 hydroxy 6 acetylthiohexanoyl CoA
   3 Hydroxy 6 acetylthiohexanoyl CoA <-> 6 acetylthiohex 2 enoyl CoA + H2O  (cytosol)
   Genes: k141_12_46

85. R hydroxy acetylthio acyl CoA thioesterase  Acetylthio C60
   3 Hydroxy 6 acetylthiohexanoyl CoA + H2O -> 3 Hydroxy 6acetylthiohexanoic acid + Coenzyme A + H+  (cytosol)

86. R 3 Hydroxyacid Acyl CoA Synthetase  Acetylthio C60
   3 Hydroxy 6acetylthiohexanoic acid + ATP + Coenzyme A -> 3 Hydroxy 6 acetylthiohexanoyl CoA + AMP + Diphosphate  (cytosol)
   Genes: k141_3_421

87. R 3 Hydroxyacid Acyl CoA Synthetase  C160
   3 Hydroxyhexadecanoic acid + ATP + Coenzyme A -> 3 Hydroxyhexadecanoyl CoA + AMP + Diphosphate  (cytosol)
   Genes: k141_3_421

88. 3 hydroxyacyl Coa dehydratase   3R  3 hydroxyhexadecanoyl CoA
   3 Hydroxyhexadecanoyl CoA <-> H2O + Trans-Hexadec-2-enoyl-CoA  (cytosol)
   Genes: k141_12_46

89. R hydroxy acyl CoA thioesterase  C160
   3 Hydroxyhexadecanoyl CoA + H2O -> 3 Hydroxyhexadecanoic acid + Coenzyme A + H+  (cytosol)

90. R 3 Hydroxyacid Acyl CoA Synthetase  C50
   3 Hydroxypentanoic acid + ATP + Coenzyme A -> 3 Hydroxpypentoyl CoA + AMP + Diphosphate  (cytosol)
   Genes: k141_3_421

91. 3 hydroxyacyl Coa dehydratase   3R  3 hydroxypentanoyl CoA
   3 Hydroxpypentoyl CoA <-> H2O + Pent-2-enoyl-CoA  (cytosol)
   Genes: k141_12_46

92. R hydroxy acyl CoA thioesterase  C50
   3 Hydroxpypentoyl CoA + H2O -> 3 Hydroxypentanoic acid + Coenzyme A + H+  (cytosol)

93. R 3 Hydroxyacid Acyl CoA Synthetase  Acetylthio C40
   3 Hydroxy 4 acetylthiobutanoic acid + ATP + Coenzyme A -> 3 Hydroxy 4 acetylthiobutanyl CoA + AMP + Diphosphate  (cytosol)
   Genes: k141_3_421

94. 3 hydroxyacyl Coa dehydratase   3R  3 hydroxy 4 acetylthiobutanoyl CoA
   3 Hydroxy 4 acetylthiobutanyl CoA <-> 4 acetylthiobut 2 enoyl CoA + H2O  (cytosol)
   Genes: k141_12_46

95. R hydroxy acetylthio acyl CoA thioesterase  Acetylthio C40
   3 Hydroxy 4 acetylthiobutanyl CoA + H2O -> 3 Hydroxy 4 acetylthiobutanoic acid + Coenzyme A + H+  (cytosol)